Alternate Carbon and Nitrogen source, Amines and Polyamines Metabolism in an organism or community that the file does not name
Subsystem of SRR9220554.asm1 (Gibbons-Lab/2021_microbiome_course_data), a genome-scale metabolic model of an organism or community that the file does not name. It holds 12 reactions and 2 genes.
The model file names no subsystems; reactions are grouped by the subsystem or pathway that their identifiers have in BiGG, VMH, KEGG or MetaCyc, so a group may be only a fragment of its pathway.

reaction | equation | compartment | EC | gene rule | PMID
Betaine-aldehyde dehydrogenase | Betaine aldehyde + H2O + NADP+ → Glycine betaine + 2 H+ + NADPH | cytosol | 1.2.1.8 | - | -
Glycine betaine demethylase | Glycine betaine + H2O + O2 → N,N-Dimethylglycine + Formaldehyde + Hydrogen peroxide | cytosol | - | k141_11_5 | -
Dimethylglycine dehydrogenase | N,N-Dimethylglycine + H2O + NAD+ ⇌ Formaldehyde + H+ + NADH + Sarcosine | cytosol | - | - | -
Sarcosine oxidase  tetrahydrofolate dependent | O2 + Sarcosine + 5,6,7,8-Tetrahydrofolate → Glycine + Hydrogen peroxide + 5,10-Methylenetetrahydrofolate | cytosol | - | - | -
Creatinase | Creatine cytosol + H2O → Sarcosine + Urea | cytosol | - | - | -
Carnitine 3 dehydrogenase | L-Carnitine + NAD+ → 3 dehydrocarnitine + H+ + NADH | cytosol | - | - | -
3 oxoacid CoA transferase  Succinyl CoA dehydrocarnitine | 3 dehydrocarnitine + Succinyl-CoA → 3 dehydrocarnitine coenzyme A + Succinate | cytosol | - | - | -
Glycine betaine CoA C acetyltransferase | CoA + 3 dehydrocarnitine coenzyme A ⇌ Acetyl-CoA + Glycine betaine coenzyme A | cytosol | - | - | -
Glycine betaine CoA thioesterase | Glycine betaine coenzyme A + H2O → CoA + Glycine betaine + H+ | cytosol | - | - | -
Creatinine iminohydrolase | Creatinine + H2O + H+ → N Methylhydantoin + Ammonium | cytosol | - | k141_23_60 | -
N methylhydantoinase  ATP hydrolysing | ATP + 2 H2O + N Methylhydantoin → N Carbamoylsarcosine + ADP + 2 H+ + Phosphate | cytosol | - | - | -
N carbamoylsarcosine amidohydrolase | N Carbamoylsarcosine + H2O + 2 H+ → CO2 + Ammonium + Sarcosine | cytosol | - | - | -

Genes: k141_23_60, k141_11_5